Pathway: Carbon fixation pathways in prokaryotes - Bordetella sp. J329
KEGG pathway boj00720
Organism: Bordetella sp. J329 (Prokaryotes > Bacteria > Betaproteobacteria > Bordetella)
The steps and any description are KEGG's general ones. This genome's genes are matched to them by orthology.
Class: Metabolism > Energy metabolism

[Phosphate acetyltransferase-acetate kinase pathway, acetyl-CoA => acetate (module M00579, complete in this genome)]
(1) Acetyl-CoA <=> Acetyl phosphate. Acetyl-CoA + Orthophosphate <=> CoA + Acetyl phosphate (R00230, EC 2.3.1.8). Catalysed by phosphate acetyltransferase: CBF45_09775.
(2) Acetyl phosphate <=> Acetate. ATP + Acetate <=> ADP + Acetyl phosphate (R00315, EC 2.7.2.1). Catalysed by acetate kinase: CBF45_09770.

[Reductive citrate cycle (Arnon-Buchanan cycle) (module M00173, partly present)]
(1) Acetyl-CoA => Pyruvate. Reaction R01196 or R10866. No gene is listed for this step.
(2) Pyruvate => Phosphoenolpyruvate. ATP + Pyruvate + H2O <=> AMP + Phosphoenolpyruvate + Orthophosphate (R00199, EC 2.7.9.2). Catalysed by pyruvate, water dikinase: CBF45_08510.
(3) Phosphoenolpyruvate => Oxaloacetate. Orthophosphate + Oxaloacetate <=> H2O + Phosphoenolpyruvate + CO2 (R00345, EC 4.1.1.31). Catalysed by phosphoenolpyruvate carboxylase: CBF45_08130.
(4) Oxaloacetate => (S)-Malate. (S)-Malate + NAD+ <=> Oxaloacetate + NADH + H+ (R00342, EC 1.1.1.37). Catalysed by malate dehydrogenase: CBF45_10325.
(5) (S)-Malate <=> Fumarate. (S)-Malate <=> Fumarate + H2O (R01082, EC 4.2.1.2). Catalysed by fumarate hydratase, class II: CBF45_06015, CBF45_07885.
(6) Fumarate <=> Succinate. Quinone + Succinate <=> Hydroquinone + Fumarate (R02164, EC 1.3.5.1). Catalysed by succinate dehydrogenase flavoprotein subunit: CBF45_10305; succinate dehydrogenase iron-sulfur subunit: sdhB (CBF45_10300); succinate dehydrogenase cytochrome b subunit: CBF45_10315; succinate dehydrogenase membrane anchor subunit: CBF45_10310.
(7) Succinate => Succinyl-CoA. ATP + Succinate + CoA <=> ADP + Orthophosphate + Succinyl-CoA (R00405, EC 6.2.1.5). Catalysed by succinyl-CoA synthetase alpha subunit: CBF45_05090; succinyl-CoA synthetase beta subunit: CBF45_05085.
(8) Succinyl-CoA => 2-Oxoglutarate. Reaction R01197. No gene is listed for this step.
(9) 2-Oxoglutarate => Isocitrate. Isocitrate + NADP+ <=> 2-Oxoglutarate + CO2 + NADPH + H+ (R00267, EC 1.1.1.42). Catalysed by isocitrate dehydrogenase: CBF45_04410, CBF45_13260.
(10) Isocitrate => cis-Aconitate. Isocitrate <=> cis-Aconitate + H2O (R01900, EC 4.2.1.3). Catalysed by aconitate hydratase 2 / 2-methylisocitrate dehydratase: CBF45_10345; aconitate hydratase A / 2-methylisocitrate dehydratase: CBF45_05490.
(11) cis-Aconitate => Citrate. Citrate <=> cis-Aconitate + H2O (R01325, EC 4.2.1.3). Catalysed by aconitate hydratase 2 / 2-methylisocitrate dehydratase: CBF45_10345; aconitate hydratase A / 2-methylisocitrate dehydratase: CBF45_05490.
(12) Citrate => (3S)-Citryl-CoA. Reaction R01322. No gene is listed for this step.
(13) (3S)-Citryl-CoA => Oxaloacetate + Acetyl-CoA. Reaction R00354. No gene is listed for this step.

[Further reactions]
Acetyl-CoA => Malonyl-CoA. ATP + Acetyl-CoA + HCO3- <=> ADP + Orthophosphate + Malonyl-CoA (R00742, EC 6.4.1.2). Catalysed by acetyl-CoA carboxylase, biotin carboxylase subunit: CBF45_00735; acetyl-CoA carboxylase carboxyl transferase subunit alpha: CBF45_11790; acetyl-CoA carboxylase carboxyl transferase subunit beta: CBF45_13875; acetyl-CoA carboxylase biotin carboxyl carrier protein: CBF45_00730.
3-Methylfumaryl-CoA => (3S)-Citramalyl-CoA. 3-Methylfumaryl-CoA + H2O <=> (3S)-Citramalyl-CoA (R09282, EC 4.2.1.153). Catalysed by 3-methylfumaryl-CoA hydratase: CBF45_05140.
Acetoacetyl-CoA => Acetyl-CoA. 2 Acetyl-CoA <=> CoA + Acetoacetyl-CoA (R00238, EC 2.3.1.9). Catalysed by acetyl-CoA C-acetyltransferase: CBF45_01905, CBF45_03320, CBF45_09840.
10-Formyltetrahydrofolate => 5,10-Methenyltetrahydrofolate. 5,10-Methenyltetrahydrofolate + H2O <=> 10-Formyltetrahydrofolate + H+ (R01655, EC 3.5.4.9). Catalysed by methylenetetrahydrofolate dehydrogenase (NADP+) / methenyltetrahydrofolate cyclohydrolase: CBF45_08695.
5,10-Methenyltetrahydrofolate => 5,10-Methylenetetrahydrofolate. 5,10-Methylenetetrahydrofolate + NADP+ <=> 5,10-Methenyltetrahydrofolate + NADPH (R01220, EC 1.5.1.5). Catalysed by methylenetetrahydrofolate dehydrogenase (NADP+) / methenyltetrahydrofolate cyclohydrolase: CBF45_08695.
5,10-Methylenetetrahydrofolate => 5-Methyltetrahydrofolate. 5-Methyltetrahydrofolate + NAD+ <=> 5,10-Methylenetetrahydrofolate + NADH + H+ (R07168, EC 1.5.1.54). Catalysed by methylenetetrahydrofolate reductase (NADH): CBF45_15640, CBF45_17085.
Acetate => Acetyl-CoA. ATP + Acetate + CoA <=> AMP + Diphosphate + Acetyl-CoA (R00235, EC 6.2.1.1). Catalysed by acetyl-CoA synthetase: CBF45_01590, CBF45_13370.

[Modules complete in this genome]
Phosphate acetyltransferase-acetate kinase pathway, acetyl-CoA => acetate (M00579)
